AGORA2 Ralstonia pickettii 12D: Pyrimidine synthesis
Organism: Ralstonia pickettii 12D
9 reactions and 16 genes.

- 2 ATP + L-glutamine + Water + Bicarbonate -> 2 ADP + Carbamoyl phosphate + L-glutamate + 2 proton + hydrogenphosphate in the cytosol. Carbamoyl-Phosphate Synthase (Glutamine-Hydrolysing) (EC 6.3.5.5), encoded by RPIC12D_RS08705 and RPIC12D_RS08695. Rhea 18636; KEGG R00575; MetaNetX MNXR96485.
- L-aspartate + Carbamoyl phosphate -> N-Carbamoyl-L-aspartate + proton + hydrogenphosphate in the cytosol. aspartate carbamoyltransferase (EC 2.1.3.2), encoded by RPIC12D_RS02840. Rhea 20016; KEGG R01397; MetaNetX MNXR96080.
- (S)-dihydroorotate + Water <-> N-Carbamoyl-L-aspartate + proton in the cytosol. Dihydroorotase (EC 3.5.2.3), encoded by RPIC12D_RS02845 or RPIC12D_RS01880. Rhea 24299; KEGG R01993; MetaNetX MNXR97428.
- ATP + L-glutamine + Water + UTP -> ADP + CTP + L-glutamate + 2 proton + hydrogenphosphate in the cytosol. CTP Synthase (Glutamine) (EC 6.3.4.2), encoded by RPIC12D_RS05340. Rhea 26429; KEGG R00573; MetaNetX MNXR96945.
- (S)-dihydroorotate + Ubiquinone-8 -> Orotate + Ubiquinol-8 in the cytosol. dihydoorotic acid dehydrogenase (quinone8) (EC 1.3.5.2), encoded by RPIC12D_RS08035. MetaNetX MNXR68704.
- Orotate + 5-Phospho-alpha-D-ribose 1-diphosphate -> Orotidine 5-phosphate + Diphosphate in the cytosol. Orotidine-5-phosphate pyrophosphate phosphoribosyltransferase (EC 2.4.2.10), encoded by RPIC12D_RS00175. MetaNetX MNXR69599.
- proton + Orotidine 5-phosphate -> Carbon dioxide + UMP in the cytosol. Orotidine-5-Phosphate Decarboxylase (EC 4.1.1.23), encoded by RPIC12D_RS13060. Rhea 11599; KEGG R00965; MetaNetX MNXR102190.
- (S)-dihydroorotate + Menaquinone 8 -> Menaquinol 8 + Orotate in the cytosol. dihydroorotic acid (menaquinone-8) (EC 1.3.5.2), encoded by RPIC12D_RS08035. MetaNetX MNXR26702.
- alpha-D-Ribose 5-phosphate + uracil <-> Water + Pseudouridine 5-phosphate in the cytosol. yUMP synthetase (EC 4.2.1.70), encoded by ((RPIC12D_RS06725 or RPIC12D_RS09140) and RPIC12D_RS06095) or (RPIC12D_RS06070 and RPIC12D_RS07990 and RPIC12D_RS04855 and unknown gene and RPIC12D_RS02820 and unknown gene). MetaNetX MNXR70083.